Cardiolipin Biosynthesis CL(i-12:0/i-15:0/a-13:0/i-16:0) (SMP0052060, PW052968)

Organism: Homo sapiens
Category: Disease

Summary:
Cardiolipin (CL) is an important component of the inner mitochondrial membrane where it constitutes about 20% of the total lipid composition. It is essential for the optimal function of numerous enzymes that are involved in mitochondrial energy metabolism. (Wikipedia) Cardiolipin biosynthesis occurs mainly in the mitochondria, but there also exists an alternative synthesis route for CDP-diacylglycerol that takes place in the endoplasmic reticulum. This second route may supplement this pathway. All membrane-localized enzymes are coloured dark green in the image. First, dihydroxyacetone phosphate (or glycerone phosphate) from glycolysis is used by the cytosolic enzyme glycerol-3-phosphate dehydrogenase [NAD(+)] to synthesize sn-glycerol 3-phosphate. Second, the mitochondrial outer membrane enzyme glycerol-3-phosphate acyltransferase esterifies an acyl-group to the sn-1 position of sn-glycerol 3-phosphate to form 1-acyl-sn-glycerol 3-phosphate (lysophosphatidic acid or LPA). Third, the enzyme 1-acyl-sn-glycerol-3-phosphate acyltransferase converts LPA into phosphatidic acid (PA or 1,2-diacyl-sn-glycerol 3-phosphate) by esterifying an acyl-group to the sn-2 position of the glycerol backbone. PA is then transferred to the inner mitochondrial membrane to continue cardiolipin synthesis. Fourth, magnesium-dependent phosphatidate cytidylyltransferase catalyzes the conversion of PA into CDP-diacylglycerol. Fifth, CDP-diacylglycerol--glycerol-3-phosphate 3-phosphatidyltransferase synthesizes phosphatidylglycerophosphate (PGP). Sixth, phosphatidylglycerophosphatase and protein-tyrosine phosphatase dephosphorylates PGP to form phosphatidylglycerol (PG). Last, cardiolipin synthase catalyzes the synthesis of cardiolipin by transferring a phosphatidyl group from a second CDP-diacylglycerol to PG. It requires a divalent metal cation cofactor. Newly synthesized cardiolipins undergo remodeling, a process carried out by the enzyme tafazzin. A mutated tafazzin gene disrupts this post-synthetic remodeling and causes Barth syndrome (BTHS), an X-linked human disease (PMID: 16973164). BTHS patients seem to lack acyl specificity and consequently, many potential cardiolipin species can exist (PMID: 16226238).

Steps:
1. NADH + Dihydroxyacetone phosphate + Hydrogen Ion => NAD + Glycerol 3-phosphate; catalysed by Glycerol-3-phosphate dehydrogenase [NAD(+)], cytoplasmic (GPD1)
2. Isododecanoyl-CoA + Glycerol 3-phosphate => Coenzyme A + LPA(i-12:0/0:0); catalysed by Glycerol-3-phosphate acyltransferase 1, mitochondrial (GPAM)
3. LPA(i-12:0/0:0) + Isopentadecanoyl-CoA => Coenzyme A + PA(i-12:0/i-15:0); catalysed by 1-acyl-sn-glycerol-3-phosphate acyltransferase epsilon (AGPAT5)
4. Cytidine triphosphate + PA(i-12:0/i-15:0) => Pyrophosphate + CDP-DG(i-12:0/i-15:0); catalysed by Phosphatidate cytidylyltransferase 2 (CDS2); EC 2.7.7.41
5. Glycerol 3-phosphate + CDP-DG(i-12:0/i-15:0) => PGP(i-12:0/i-15:0) + Cytidine monophosphate; catalysed by CDP-diacylglycerol--glycerol-3-phosphate 3-phosphatidyltransferase, mitochondrial (PGS1); EC 2.7.8.5
6. PGP(i-12:0/i-15:0) + Water => PG(i-12:0/i-15:0) + Phosphate; catalysed by Phosphatidylglycerophosphatase and protein-tyrosine phosphatase 1 (PTPMT1)
7. PG(i-12:0/i-15:0) + CDP-DG(a-13:0/i-16:0) => Cytidine monophosphate + CL(i-12:0/i-15:0/a-13:0/i-16:0); catalysed by Cardiolipin synthase (CRLS1)

Linked pathways:
Glycolysis via Dihydroxyacetone phosphate

Proteins:
Phosphatidate cytidylyltransferase 2 (CDS2, O95674); Cardiolipin synthase (CRLS1, Q9UJA2); CDP-diacylglycerol--glycerol-3-phosphate 3-phosphatidyltransferase, mitochondrial (PGS1, Q32NB8); Glycerol-3-phosphate acyltransferase 1, mitochondrial (GPAM, Q9HCL2); Glycerol-3-phosphate dehydrogenase [NAD(+)], cytoplasmic (GPD1, P21695); Phosphatidylglycerophosphatase and protein-tyrosine phosphatase 1 (PTPMT1, Q8WUK0); 1-acyl-sn-glycerol-3-phosphate acyltransferase epsilon (AGPAT5, Q9NUQ2)

Metabolites:
CDP-DG(a-13:0/i-16:0); CDP-DG(i-12:0/i-15:0); CL(i-12:0/i-15:0/a-13:0/i-16:0); Coenzyme A; Cytidine monophosphate; Cytidine triphosphate; Dihydroxyacetone phosphate; Glycerol 3-phosphate; Hydrogen Ion; Isododecanoyl-CoA; Isopentadecanoyl-CoA; LPA(i-12:0/0:0); NAD; NADH; PA(i-12:0/i-15:0); PG(i-12:0/i-15:0); PGP(i-12:0/i-15:0); Phosphate; Pyrophosphate; Water

References:
PMID 16678169, PMID 21173190, PMID 22409430, PMID 18238778, PMID 16460752, PMID 24549054, PMID 7772607, PMID 14702039, PMID 17974005